SRR9275141.asm1 (Gibbons-Lab/2021_microbiome_course_data): Transport (part 2 of 2)
Organism: an organism or community that the file does not name
164 reactions and 107 genes.
The model file names no subsystems; reactions are grouped by the subsystem or pathway that their identifiers have in BiGG, VMH, KEGG or MetaCyc, so a group may be only a fragment of its pathway.

83. D-Malate transport (transport mechanism unknown - evidence from biolog data)
   D-Malate [extracellular space] <-> D-Malate [cytosol]

84. Mannobiose transport via ABC transporter
   ATP [cytosol] + H2O [cytosol] + Mannobiose (beta-1,4) [extracellular space] -> ADP [cytosol] + H+ [cytosol] + Mannobiose (beta-1,4) [cytosol] + Phosphate [cytosol]
   Genes: k141_26_60 and k141_27_34 and k141_36_23
   MetaNetX MNXR101393

85. Mannotriose transport via ABC transporter
   ATP [cytosol] + H2O [cytosol] + Mannotriose (beta-1,4) [extracellular space] -> ADP [cytosol] + H+ [cytosol] + Mannotriose (beta-1,4) [cytosol] + Phosphate [cytosol]
   Genes: k141_26_60 and k141_27_34 and k141_36_23
   MetaNetX MNXR101398

86. D-mannose transport via PEP:Pyr PTS
   D-Mannose [extracellular space] + Phosphoenolpyruvate [cytosol] -> D-Mannose 6-phosphate [cytosol] + Pyruvate [cytosol]
   Genes: k141_45_49
   MetaNetX MNXR101401

87. Melibiose transport via ABC system (import)
   ATP [cytosol] + H2O [cytosol] + Melibiose [extracellular space] -> ADP [cytosol] + H+ [cytosol] + Melibiose [cytosol] + Phosphate [cytosol]
   Genes: k141_14_132
   MetaNetX MNXR138586

88. D-methionine transport via ABC system
   ATP [cytosol] + H2O [cytosol] + D-Methionine [extracellular space] -> ADP [cytosol] + H+ [cytosol] + D-Methionine [cytosol] + Phosphate [cytosol]
   Genes: k141_36_117 or (k141_36_116 and k141_36_117) or (k141_36_117 and k141_45_138) or (k141_15_52 and k141_55_4 and k141_59_16) or (k141_36_116 and k141_36_117 and k141_36_118)
   Rhea 29767, 29768; MetaNetX MNXR101472

89. L-Methionine S-oxide transport via ABC system
   ATP [cytosol] + H2O [cytosol] + L-Methionine Sulfoxide [extracellular space] -> ADP [cytosol] + H+ [cytosol] + L-Methionine Sulfoxide [cytosol] + Phosphate [cytosol]
   Genes: k141_36_116 or (k141_36_116 and k141_36_118)

90. L-Methionine R-oxide transport via ABC system
   ATP [cytosol] + H2O [cytosol] + L-methionine-R-sulfoxide [extracellular space] -> ADP [cytosol] + H+ [cytosol] + L-methionine-R-sulfoxide [cytosol] + Phosphate [cytosol]
   Genes: k141_36_116 or (k141_36_116 and k141_36_118)

91. L methionine R oxide transport via ABC system
   ATP [cytosol] + H2O [cytosol] + L methionine R oxide [extracellular space] -> ADP [cytosol] + H+ [cytosol] + L methionine R oxide [cytosol] + Phosphate [cytosol]
   Genes: k141_36_117 or (k141_15_52 and k141_55_4 and k141_59_16)
   MetaNetX MNXR101487

92. L methionine S oxide transport via ABC system
   ATP [cytosol] + H2O [cytosol] + L Methionine S oxide [extracellular space] -> ADP [cytosol] + H+ [cytosol] + L Methionine S oxide [cytosol] + Phosphate [cytosol]
   Genes: k141_36_117 or (k141_15_52 and k141_55_4 and k141_59_16)
   MetaNetX MNXR101482

93. L-methionine transport via ABC system
   ATP [cytosol] + H2O [cytosol] + L-Methionine [extracellular space] -> ADP [cytosol] + H+ [cytosol] + L-Methionine [cytosol] + Phosphate [cytosol]
   Genes: k141_15_52 or k141_27_24 or k141_36_116 or k141_36_117 or k141_55_3 or k141_59_16 or (k141_36_116 and k141_36_117) or (k141_15_52 and k141_55_4 and k141_59_16) or (k141_36_116 and k141_36_117 and k141_36_118)
   Rhea 29779, 29780; MetaNetX MNXR101489

94. Mannitol transport via PEP:Pyr PTS
   D-Mannitol [extracellular space] + Phosphoenolpyruvate [cytosol] -> D-Mannitol 1-phosphate [cytosol] + Pyruvate [cytosol]
   Genes: k141_45_49
   MetaNetX MNXR101677

95. Methanesulfonate transport via ABC system
   ATP [cytosol] + H2O [cytosol] + Methanesulfonate [extracellular space] -> ADP [cytosol] + H+ [cytosol] + Methanesulfonate [cytosol] + Phosphate [cytosol]
   Genes: k141_45_153
   MetaNetX MNXR101741

96. OXAt_1
   Oxalate [extracellular space] <-> Oxalate [cytosol]

97. L phenylalanine reversible transport via proton symport
   H+ [extracellular space] + L-Phenylalanine [extracellular space] -> H+ [cytosol] + L-Phenylalanine [cytosol]
   Genes: k141_12_36 or (k141_12_40 and k141_31_65)
   Rhea 28923, 28924; MetaNetX MNXR102635

98. Phosphate transport via ABC system, EC 3.6.3.27
   ATP [cytosol] + H2O [cytosol] + Phosphate [extracellular space] -> ADP [cytosol] + H+ [cytosol] + 2 Phosphate [cytosol]
   Genes: k141_45_137 or k141_45_138 or k141_45_139 or (k141_45_137 and k141_45_139) or (k141_45_138 and k141_45_139) or (k141_45_136 and k141_45_138 and k141_45_139) or (k141_45_137 and k141_45_138 and k141_45_139) or (k141_45_136 and k141_45_137 and k141_45_138 and k141_45_139)
   Rhea 24440, 24441; MetaNetX MNXR102870

99. Propanoyl phosphate transport (transport mechanism unknown - evidence from biolog data)
   Propanoyl phosphate [extracellular space] <-> Propanoyl phosphate [cytosol]

100. Diphosphate transport in via ABC system
   ATP [cytosol] + H2O [cytosol] + Diphosphate [extracellular space] -> ADP [cytosol] + H+ [cytosol] + Phosphate [cytosol] + Diphosphate [cytosol]
   Genes: k141_45_139
   MetaNetX MNXR103111

101. Diphosphate transporter,
   H+ [extracellular space] + Diphosphate [extracellular space] -> H+ [cytosol] + Diphosphate [cytosol]
   Genes: k141_36_60

102. Tripeptide Opp3 transport
   ATP [cytosol] + H2O [cytosol] + Proline-histidine-glutamine tripeptide [extracellular space] -> ADP [cytosol] + H+ [cytosol] + Phosphate [cytosol] + Proline-histidine-glutamine tripeptide [cytosol]
   Genes: k141_26_100 and k141_26_60 and k141_26_62

103. L-proline transport via ABC system
   ATP [cytosol] + H2O [cytosol] + L-Proline [extracellular space] -> ADP [cytosol] + H+ [cytosol] + Phosphate [cytosol] + L-Proline [cytosol]
   Genes: k141_15_52 or k141_27_24 or k141_32_14 or k141_36_55 or k141_55_3 or k141_59_16
   Rhea 29815, 29816; MetaNetX MNXR103210

104. Putrescine transport via ABC system, EC 3.6.3.31
   ATP [cytosol] + H2O [cytosol] + Putrescine [extracellular space] -> ADP [cytosol] + H+ [cytosol] + Phosphate [cytosol] + Putrescine [cytosol]
   Genes: k141_32_14 or k141_45_100 or k141_5_19 or (k141_45_100 and k141_45_37)
   Rhea 29995, 29996; MetaNetX MNXR103338

105. Agmatine/putrescine antiporter (periplasm)
   Agmatine [periplasm] + Putrescine [cytosol] <-> Agmatine [cytosol] + Putrescine [periplasm]
   Genes: k141_12_40
   MetaNetX MNXR95553

106. Riboflavin transport in via proton symport
   H+ [extracellular space] + Riboflavin C17H20N4O6 [extracellular space] -> H+ [cytosol] + Riboflavin C17H20N4O6 [cytosol]
   Genes: k141_19_2
   MetaNetX MNXR104030

107. L-Rhamnose transport (transport mechanism unknown - evidence from biolog data)
   L-Rhamnose [extracellular space] <-> L-Rhamnose [cytosol]

108. L-rhamnose transport (ATP-dependent)
   ATP [cytosol] + H2O [cytosol] + L-Rhamnose [extracellular space] -> ADP [cytosol] + H+ [cytosol] + Phosphate [cytosol] + L-Rhamnose [cytosol]
   Genes: k141_26_100 and k141_26_103 and k141_26_60
   MetaNetX MNXR104040

109. Tripeptide transport
   ATP [cytosol] + H2O [cytosol] + Serine-glutamine-glycine tripeptide [extracellular space] -> ADP [cytosol] + H+ [cytosol] + Phosphate [cytosol] + Serine-glutamine-glycine tripeptide [cytosol]
   Genes: k141_26_100 and k141_26_60 and k141_26_62

110. L-serine transport via ABC system (periplasm)
   ATP [cytosol] + H2O [cytosol] + L-Serine [periplasm] -> ADP [cytosol] + H+ [cytosol] + Phosphate [cytosol] + L-Serine [cytosol]
   Genes: k141_14_45 and k141_14_46 and k141_14_47 and k141_14_48
   MetaNetX MNXR104351

111. L serine reversible transport via proton symport
   H+ [extracellular space] + L-Serine [extracellular space] -> H+ [cytosol] + L-Serine [cytosol]
   Genes: k141_12_36 or k141_12_40
   Rhea 28887, 28888; MetaNetX MNXR104352

112. SKMt2
   H+ [extracellular space] + Shikimate [extracellular space] -> H+ [cytosol] + Shikimate [cytosol]
   Genes: k141_60_59
   Rhea 28971, 28972; MetaNetX MNXR104393

113. Siderophore Mediated Iron Acquisition: Staphyloferrin A transport via ABC
   ATP [cytosol] + H2O [cytosol] + Iron bound extracellular staphyloferrin B [extracellular space] -> ADP [cytosol] + Fe2+ [cytosol] + H+ [cytosol] + Phosphate [cytosol] + Staphyloferrin B [cytosol]
   Genes: k141_42_19

114. STFRNBt
   Staphyloferrin B [cytosol] -> Staphyloferrin B [extracellular space]

115. Siderophore Mediated Iron Acquisition: Staphyloferrin B transport via ABC
   ATP [cytosol] + H2O [cytosol] + Iron bound extracellular staphyloferrin A [extracellular space] -> ADP [cytosol] + Fe2+ [cytosol] + H+ [cytosol] + Phosphate [cytosol] + Staphyloferrin A [cytosol]
   Genes: k141_42_19

116. Siderophore Mediated Iron Acquisition: Staphyloferrin A export
   ATP [cytosol] + H2O [cytosol] + Staphyloferrin A [cytosol] -> ADP [cytosol] + H+ [cytosol] + Phosphate [cytosol] + Staphyloferrin A [extracellular space]
   Genes: k141_42_19

117. Spermidine transport via ABC system, EC 3.6.3.31
   ATP [cytosol] + H2O [cytosol] + Spermidine [extracellular space] -> ADP [cytosol] + H+ [cytosol] + Phosphate [cytosol] + Spermidine [cytosol]
   Genes: k141_32_14 or k141_45_100 or k141_45_37 or k141_5_19
   Rhea 29999, 30000; MetaNetX MNXR104494

118. Sucrose ABC transporter (periplasm)
   ATP [cytosol] + H2O [cytosol] + Sucrose [periplasm] -> ADP [cytosol] + H+ [cytosol] + Phosphate [cytosol] + Sucrose [cytosol]
   Genes: k141_17_13 and k141_45_113 and k141_45_37
   MetaNetX MNXR104639

119. Sucrose transport via PEP:Pyr PTS
   Phosphoenolpyruvate [cytosol] + Sucrose [extracellular space] -> Pyruvate [cytosol] + Sucrose 6-phosphate [cytosol]
   Genes: k141_14_139 or k141_45_49 or (k141_14_139 and k141_45_49)
   MetaNetX MNXR104643

120. Sulfate transport via ABC system, EC 3.6.3.25
   ATP [cytosol] + H2O [cytosol] + Sulfate [extracellular space] -> ADP [cytosol] + H+ [cytosol] + Phosphate [cytosol] + Sulfate [cytosol]
   Genes: k141_42_156 or k141_45_100 or (k141_14_64 and k141_45_100)
   Rhea 10192, 10193; MetaNetX MNXR104655

121. Sulfur diffusion
   Sulfur [extracellular space] <-> Sulfur [cytosol]
   Genes: none (spontaneous)
   MetaNetX MNXR138845

122. Tartrate/succinate antiporter
   Succinate [cytosol] + L-tartrate [extracellular space] <-> Succinate [extracellular space] + L-tartrate [cytosol]
   Rhea 29259, 29260; MetaNetX MNXR104723

123. Taurine transport via ABC system, EC 3.6.3.36
   ATP [cytosol] + H2O [cytosol] + Taurine [extracellular space] -> ADP [cytosol] + H+ [cytosol] + Phosphate [cytosol] + Taurine [cytosol]
   Genes: k141_45_153 or k141_8_70
   Rhea 14613, 14614; MetaNetX MNXR104732

124. Thiamine transport via ABC system
   ATP [cytosol] + H2O [cytosol] + Thiamin [extracellular space] -> ADP [cytosol] + H+ [cytosol] + Phosphate [cytosol] + Thiamin [cytosol]
   Genes: k141_42_95
   MetaNetX MNXR138862

125. L threonine reversible transport via proton symport
   H+ [extracellular space] + L-Threonine [extracellular space] -> H+ [cytosol] + L-Threonine [cytosol]
   Genes: k141_12_36
   Rhea 28883, 28884; MetaNetX MNXR104850

126. Trehalose  transport via ABC system
   ATP [cytosol] + H2O [cytosol] + Trehalose [extracellular space] -> ADP [cytosol] + H+ [cytosol] + Phosphate [cytosol] + Trehalose [cytosol]
   Genes: k141_14_132 or (k141_17_13 and k141_45_36)
   MetaNetX MNXR104930

127. Trehalose transport via PEP:Pyr PTS, EC 2.7.1.69
   Phosphoenolpyruvate [cytosol] + Trehalose [extracellular space] -> Pyruvate [cytosol] + Alpha,alpha'-Trehalose 6-phosphate [cytosol]
   Genes: k141_45_49
   MetaNetX MNXR104931

128. L tryptophan reversible transport via proton symport
   H+ [extracellular space] + L-Tryptophan [extracellular space] -> H+ [cytosol] + L-Tryptophan [cytosol]
   Genes: k141_12_36 or k141_12_40
   Rhea 28879, 28880; MetaNetX MNXR104950

129. Thiosulfate transport via ABC system, EC 3.6.3.25
   ATP [cytosol] + H2O [cytosol] + Thiosulfate [extracellular space] -> ADP [cytosol] + H+ [cytosol] + Phosphate [cytosol] + Thiosulfate [cytosol]
   Genes: k141_42_156
   Rhea 29871, 29872; MetaNetX MNXR104964

130. L tyrosine reversible transport via proton symport
   H+ [extracellular space] + L-Tyrosine [extracellular space] -> H+ [cytosol] + L-Tyrosine [cytosol]
   Genes: k141_12_36 or k141_12_40
   Rhea 28875, 28876; MetaNetX MNXR105003

131. Urate permease
   H+ [extracellular space] + Urate [extracellular space] -> H+ [cytosol] + Urate [cytosol]
   Genes: k141_36_45
   MetaNetX MNXR105146

132. Uracil transport in via proton symport
   H+ [extracellular space] + Uracil [extracellular space] -> H+ [cytosol] + Uracil [cytosol]
   Genes: k141_36_66
   Rhea 29239, 29240; MetaNetX MNXR105148

133. L-valine transport via ABC system
   ATP [cytosol] + H2O [cytosol] + L-Valine [extracellular space] -> ADP [cytosol] + H+ [cytosol] + Phosphate [cytosol] + L-Valine [cytosol]
   Genes: k141_15_52 or k141_27_24 or k141_55_3 or k141_59_16 or (k141_14_45 and k141_14_46 and k141_14_47 and k141_14_48)
   Rhea 29803, 29804; MetaNetX MNXR105187

134. L valine reversible transport via proton symport
   H+ [extracellular space] + L-Valine [extracellular space] -> H+ [cytosol] + L-Valine [cytosol]
   Genes: k141_14_102 or k141_20_8 or k141_42_172 or (k141_14_102 and k141_14_103)
   MetaNetX MNXR105188

135. Xanthine transport in via proton symport
   H+ [extracellular space] + Xanthine [extracellular space] -> H+ [cytosol] + Xanthine [cytosol]
   Genes: k141_36_45
   Rhea 29663, 29664; MetaNetX MNXR105227

136. Xylotriose ABC transport
   ATP [cytosol] + H2O [cytosol] + Xylotriose [extracellular space] -> ADP [cytosol] + H+ [cytosol] + Phosphate [cytosol] + Xylotriose [cytosol]
   MetaNetX MNXR105250

137. Oligo-xylan ABC transport
   ATP [cytosol] + H2O [cytosol] + Xylan (4 backbone units, 1 glcur side chain) [extracellular space] -> ADP [cytosol] + H+ [cytosol] + Phosphate [cytosol] + Xylan (4 backbone units, 1 glcur side chain) [cytosol]
   Genes: k141_26_100 and k141_26_60
   MetaNetX MNXR105251

138. Xylobiose ABC transport
   ATP [cytosol] + H2O [cytosol] + Xylobiose [extracellular space] -> ADP [cytosol] + H+ [cytosol] + Phosphate [cytosol] + Xylobiose [cytosol]
   MetaNetX MNXR105252

139. D-xylose transport via ABC system
   ATP [cytosol] + H2O [cytosol] + D-Xylose [extracellular space] -> ADP [cytosol] + H+ [cytosol] + Phosphate [cytosol] + D-Xylose [cytosol]
   Genes: (k141_14_76 and k141_59_3) or (k141_26_100 and k141_26_60)
   Rhea 29899, 29900; MetaNetX MNXR105268

140. D-xylose transport in via proton symport
   H+ [extracellular space] + D-Xylose [extracellular space] -> H+ [cytosol] + D-Xylose [cytosol]
   Genes: k141_14_140 or k141_26_120 or k141_5_15
   Rhea 28959, 28960; MetaNetX MNXR105271

141. Facilitated diffusion
   Folate [extracellular space] -> Folate [cytosol]
   Genes: k141_19_2
   MetaNetX MNXR105408

142. Acetoin transport via ABC system
   R Acetoin [extracellular space] + ATP [cytosol] + H2O [cytosol] -> R Acetoin [cytosol] + ADP [cytosol] + H+ [cytosol] + Phosphate [cytosol]
   Genes: k141_36_92 or (k141_42_154 and k141_42_156 and k141_42_63)
   MetaNetX MNXR95424

143. Acetoin efflux  via ABC system
   R Acetoin [cytosol] + ATP [cytosol] + H2O [cytosol] -> R Acetoin [extracellular space] + ADP [cytosol] + H+ [cytosol] + Phosphate [cytosol]
   Genes: k141_42_154 and k141_42_156 and k141_42_63
   MetaNetX MNXR95425

144. Cadminum transport out via antiport
   Cadmium [cytosol] + H+ [extracellular space] + Potassium [extracellular space] -> Cadmium [extracellular space] + H+ [cytosol] + Potassium [cytosol]
   Genes: k141_7_18
   MetaNetX MNXR96498

145. Potassium transport via uniport (facilitated diffusion)
   Potassium [extracellular space] <-> Potassium [cytosol]
   Genes: k141_17_4
   Rhea 29463, 29464; MetaNetX MNXR100950

146. Ammonium transport out via K+ antiport
   Potassium [cytosol] + Ammonium [extracellular space] -> Potassium [extracellular space] + Ammonium [cytosol]
   Genes: k141_45_25
   MetaNetX MNXR101952

147. Zinc transport out via antiport
   H+ [extracellular space] + Potassium [extracellular space] + Zinc [cytosol] -> H+ [cytosol] + Potassium [cytosol] + Zinc [extracellular space]
   Genes: k141_7_18
   MetaNetX MNXR105279

148. Zinc transport via ABC system, EC 3.6.3.5
   ATP [cytosol] + H2O [cytosol] + Zinc [extracellular space] -> ADP [cytosol] + H+ [cytosol] + Phosphate [cytosol] + Zinc [cytosol]
   Genes: k141_27_30 or k141_42_20 or k141_42_63 or k141_45_51 or k141_8_70
   Rhea 29795, 29796; MetaNetX MNXR105281

149. Cobalt (Co+2) transport via diffusion (extracellular to cytoplasm)
   Co2+ [cytosol] <-> Co2+ [extracellular space]
   Genes: k141_8_41
   Rhea 28578, 28579; MetaNetX MNXR96821

150. Cobalt transport via ABC system
   ATP [cytosol] + Co2+ [extracellular space] + H2O [cytosol] -> ADP [cytosol] + Co2+ [cytosol] + H+ [cytosol] + Phosphate [cytosol]
   Genes: k141_19_2 or k141_32_14 or k141_42_95 or k141_8_74
   Rhea 32779, 32780; MetaNetX MNXR96862

151. Copper transport via ABC system, EC 3.6.3.4
   ATP [cytosol] + Copper [extracellular space] + H2O [cytosol] -> ADP [cytosol] + Copper [cytosol] + H+ [cytosol] + Phosphate [cytosol]
   Genes: k141_45_51
   Rhea 10376, 10377; MetaNetX MNXR96952

152. Copper export via ATPase, EC 3.6.3.4
   ATP [cytosol] + Copper [cytosol] + H2O [cytosol] -> ADP [cytosol] + Copper [extracellular space] + H+ [cytosol] + Phosphate [cytosol]
   Genes: k141_45_51
   Rhea 10376, 10377; MetaNetX MNXR96950

153. Magnesium transport via ABC system, EC 3.6.3.2
   ATP [cytosol] + H2O [cytosol] + Magnesium [extracellular space] -> ADP [cytosol] + H+ [cytosol] + Magnesium [cytosol] + Phosphate [cytosol]
   Genes: k141_8_41
   Rhea 10260, 10261; MetaNetX MNXR101505

154. Magnesium transport in/out via permease (no H+)
   Magnesium [cytosol] <-> Magnesium [extracellular space]
   Genes: k141_8_41
   Rhea 29827, 29828; MetaNetX MNXR101507

155. Manganese transport via ABC system, EC 3.6.3.35
   ATP [cytosol] + H2O [cytosol] + Manganese [extracellular space] -> ADP [cytosol] + H+ [cytosol] + Manganese [cytosol] + Phosphate [cytosol]
   Genes: k141_42_20 or k141_42_63 or k141_8_82
   Rhea 17365, 17366; MetaNetX MNXR101680

156. T0034b, EC 3.6.3.35
   ATP [cytosol] + H2O [cytosol] + Manganese [cytosol] -> ADP [cytosol] + H+ [cytosol] + Manganese [extracellular space] + Phosphate [cytosol]
   Genes: k141_42_20

157. Manganese transport in via proton symport
   H+ [extracellular space] + Manganese [extracellular space] -> H+ [cytosol] + Manganese [cytosol]
   Genes: k141_5_5
   Rhea 29007, 29008; MetaNetX MNXR101681

158. Mn2t
   2 H+ [extracellular space] + Manganese [cytosol] -> 2 H+ [cytosol] + Manganese [extracellular space]
   Genes: k141_5_5

159. Molybdate transport via ABC system, EC 3.6.3.29
   ATP [cytosol] + H2O [cytosol] + Molybdate [extracellular space] -> ADP [cytosol] + H+ [cytosol] + Molybdate [cytosol] + Phosphate [cytosol]
   Genes: k141_15_80 or k141_32_14
   Rhea 22020, 22021; MetaNetX MNXR101689

160. T06232b, EC 3.6.3.29
   ATP [cytosol] + H2O [cytosol] + Molybdate [cytosol] -> ADP [cytosol] + H+ [cytosol] + Molybdate [extracellular space] + Phosphate [cytosol]
   Genes: k141_15_80

161. Nickel transport via ABC system, EC 3.6.3.24
   ATP [cytosol] + H2O [cytosol] + Nickel [extracellular space] -> ADP [cytosol] + H+ [cytosol] + Nickel [cytosol] + Phosphate [cytosol]
   Genes: k141_26_102 or k141_36_117 or (k141_26_102 and k141_26_61)
   Rhea 15557, 15558; MetaNetX MNXR101959

162. Nickel transport in/out via permease(noH+)
   Nickel [cytosol] <-> Nickel [extracellular space]
   Rhea 29831, 29832; MetaNetX MNXR101958

163. D-ribose transport via ABC system, EC 3.6.3.17
   ATP [cytosol] + H2O [cytosol] + D-Ribose [extracellular space] -> ADP [cytosol] + H+ [cytosol] + Phosphate [cytosol] + D-Ribose [cytosol]
   Genes: (k141_14_77 and k141_59_1) or (k141_14_77 and k141_59_2) or (k141_17_13 and k141_45_36) or (k141_45_36 and k141_5_12) or (k141_14_77 and k141_59_1 and k141_59_4) or (k141_14_77 and k141_59_2 and k141_59_4) or (k141_59_1 and k141_59_3 and k141_59_4) or (k141_14_64 and k141_17_13 and k141_26_119 and k141_5_14)
   Rhea 29903, 29904; MetaNetX MNXR104034

164. D ribose transport out via ABC system
   ATP [cytosol] + H2O [cytosol] + D-Ribose [cytosol] -> ADP [cytosol] + H+ [cytosol] + Phosphate [cytosol] + D-Ribose [extracellular space]
   Genes: k141_14_77 and k141_59_1 and k141_59_4
   Rhea 29903, 29904; MetaNetX MNXR104035